blankName (saracardoso/Metabolic_Models): Cholesterol biosynthesis 2
Organism: Homo sapiens
4 reactions and 3 genes.

- 5alpha-cholesta-7,24-dien-3beta-ol + H+ + NADPH => lathosterol + NADP+ in the cytosol. MAR01533 (EC 1.3.1.72), encoded by DHCR24. PMID 7946524. Closed in the default model.
- H+ + lathosterol + NADH + O2 => 2 H2O + NAD+ + provitamin D3 in the cytosol. MAR01557 (EC 1.14.21.6), encoded by SC5D. PMID 11731337, 7946524.
- H+ + NADPH + provitamin D3 => cholesterol + NADP+ in the cytosol. MAR01565 (EC 1.3.1.21), encoded by DHCR7. PMID 15670717, 7946524, 9465114.
- H+ + lathosterol + NADPH + O2 => 2 H2O + NADP+ + provitamin D3 in the cytosol. MAR01558 (EC 1.14.21.6), encoded by SC5D. PMID 11731337, 7946524.

Genes: DHCR24, SC5D, DHCR7